AGORA2 Escherichia coli KTE225: Aminobenzoate degradation
Organism: Escherichia coli KTE225
6 reactions and 8 genes.

- 4-hydroxybenzoate + H+ <=> CO2 + Phenol in the cytosol. 4 hydroxybenzoate carboxy lyase phenol forming, encoded by A17O_RS19580. MetaNetX MNXR7063.
- 4-nitrophenyl phosphate(2-) + H2O => H+ + phosphate + 4-Hydroxynitrobenzene, p-Nitrophenol in the cytosol. 4-Nitrophenyl phosphate phosphohydrolase (EC 3.1.3.1, 3.1.3.2, 3.1.3.41), encoded by (WP_000814390.1 or A17O_RS16140) or WP_000114248.1. MetaNetX MNXR6332.
- anthranilate + ATP <=> N-Adenylylanthranilate + Diphosphate in the cytosol. ATP:anthranilate N-adenylyltransferase, encoded by A17O_RS17370.
- 4-Aminobenzoate + 2 H+ + NADPH + O2 => 4-Aminophenol + CO2 + H2O + NADP+ in the cytosol. 4-aminobenzoate,NADPH:oxygen oxidoreductase (1-hydroxylating, decarboxylating), encoded by A17O_RS18480 or WP_001175460.1.
- 4-Aminobenzoate + 2 H+ + NADH + O2 => 4-Aminophenol + CO2 + H2O + NAD+ in the cytosol. 4-aminobenzoate,NADH:oxygen oxidoreductase (1-hydroxylating, decarboxylating), encoded by A17O_RS18480 or WP_001175460.1.
- Benzamide + H2O => benzoate + Ammonium in the cytosol. Acylamide aminohydrolase (EC 3.5.1.4), encoded by A17O_RS16990. MetaNetX MNXR93869.

Genes: A17O_RS19580, WP_000814390.1, A17O_RS16140, WP_000114248.1, A17O_RS17370, A17O_RS18480, WP_001175460.1, A17O_RS16990